Path2Models BMID000000140281: Sulfur metabolism
Organism: Thermocrinis albus (strain DSM 14484 / JCM 11386 / HI 11/12)
7 reactions and 5 genes.
The model assigns no subsystems; reactions are grouped by the KEGG pathway of their KEGG reaction, so a group may be only a fragment of its pathway. Arrows are two-way because the pipeline did not curate directions.

reaction | equation | compartment | EC | gene rule | PMID
O3-acetyl-L-serine:hydrogen-sulfide 2-amino-2-carboxyethyltransferase | acetate + L-cysteine zwitterion <-> O-acetyl-L-serine zwitterion + hydrogen sulfide | intracellular | 2.5.1.47, 2.5.1.49, 2.5.1.65, 4.2.99.8 | Thal_0831 or MetaCyc_GHKY_856_MONOMER | -
acetyl-CoA:L-serine O-acetyltransferase | CoA + O-acetyl-L-serine zwitterion <-> acetyl-CoA(4-) + L-serine | intracellular | 2.3.1.30 | - | -
thiosulfate:cyanide sulfurtranserase | H(+) + hydrogen cyanide + trioxidosulfanidosulfate(1-) <-> H(+) + isothiocyanic acid + HSO(3)(-) | intracellular | 2.8.1.1 | MetaCyc_GHKY_612_MONOMER | -
ATP:adenylylsulfate 3'-phosphotransferase | H(+) + 3'-phosphoadenosine-5'-phosphosulfate + ADP <-> adenosine 5'-phosphosulfate + ATP | intracellular | 2.7.1.25 | MetaCyc_GHKY_1152_MONOMER | -
ATP:sulfate adenylyltransferase | H(+) + ATP + sulfate <-> diphosphate(3-) + adenosine 5'-phosphosulfate | intracellular | 2.7.7.4 | Thal_1115 or MetaCyc_GHKY_1152_MONOMER | -
ADP:sulfate adenylyltransferase | H(+) + sulfate + ADP <-> adenosine 5'-phosphosulfate + phosphate | intracellular | 2.7.7.5 | Thal_1115 | -
Adenylylsulfate sulfohydrolase | H2O + adenosine 5'-phosphosulfate <-> 2 H(+) + AMP + sulfate | intracellular | 3.6.2.1 | Thal_1115 | -